One subsystem of 210.8698 (emmamglass/PATHGENN), a genome-scale metabolic model of Helicobacter pylori: 7 reactions and 8 genes.
The model file names no subsystems; reactions are grouped by the subsystem or pathway that their identifiers have in BiGG, VMH, KEGG or MetaCyc, so a group may be only a fragment of its pathway.
The model names genes by KEGG entries, such as hpyf:HPOKI422_06795. These are probably homologs, not this organism's own genes.

- D-Mannose1-phosphate <=> D-mannose-6-phosphate in the cytosol. D-Mannose 6-phosphate 1,6-phosphomutase (EC 5.4.2.8), encoded by hpyf:HPOKI422_06795.
- D-Allose 6-phosphate <=> Allulose 6-phosphate in the cytosol. D-Allose-6-Phosphate Aldose-Ketose-Isomerase (EC 5.3.1.-), encoded by hpc:HPPC_02845.
- L-Fuculose1-phosphate <=> L-Lactaldehyde + Glycerone-phosphate in the cytosol. L-Fuculose-1-Phosphate Lactaldehyde-Lyase (EC 4.1.2.17), encoded by hpa:HPAG1_0112.
- D-fructose-1-phosphate <=> D-Glyceraldehyde + Glycerone-phosphate in the cytosol. D-Fructose 1-phosphate D-glyceraldehyde-3-phosphate-lyase (EC 4.1.2.13), encoded by hpp:HPP12_0173.
- GTP + D-Mannose1-phosphate => PPi + GDP-mannose in the cytosol. Mannose-1-Phosphate Guanylyltransferase (EC 2.7.7.13), encoded by heq:HPF32_1274.
- GDP-mannose => GDP-4-dehydro-D-rhamnose + H2O in the cytosol. GDP-D-mannose 4,6-dehydratase (EC 4.2.1.47), encoded by hpg:HPG27_39 or hpi:hp908_0046.
- NADPH + H+ + GDP-4-dehydro-D-rhamnose <=> GDP-L-fucose + NADP in the cytosol. GDP-L-fucose synthase (EC 1.1.1.271), encoded by hpn:HPIN_00200.

Genes: hpg:HPG27_39, hpi:hp908_0046, hpyf:HPOKI422_06795, hpc:HPPC_02845, hpa:HPAG1_0112, heq:HPF32_1274, hpp:HPP12_0173, hpn:HPIN_00200

Subsystem: Fructose and mannose metabolism